aspartatedegradationII in an organism or community that the file does not name
Subsystem of PlantCoreMetabolism v1.3.0 (cropsinsilico/tissue-specific-FBA-models), a genome-scale metabolic model of an organism or community that the file does not name. It holds 8 reactions and 26 genes.

reaction | equation | compartment | EC | gene rule | PMID
MALATE_DEH_RXN_c: MALATE-DEH-RXN:Malate dehydrogenase | L-Malate + NAD <-> NADH + H+ + OXALACETIC_ACID | cytoplasm | 1.1.1.37 | Glyma.11G043900 or Glyma.12G159300 or Glyma.13G104800 or Glyma.08G063800 or Glyma.05G026300 or Glyma.17G100600 or Glyma.01G197700 or Glyma.17G100600 or Glyma.07G185400 or Glyma.06G231500 or Glyma.10G006500 or Glyma.02G005500 or Glyma.05G026300 or Glyma.08G063800 or Glyma.12G159300 or Glyma.11G043900 or Glyma.05G026300 or Glyma.11G043900 or Glyma.13G104800 or Glyma.07G113600 or Glyma.07G185400 or Glyma.01G197700 or Glyma.17G100600 or Glyma.06G231500 or Glyma.10G006500 or Glyma.07G185400 or Glyma.02G005500 or Glyma.07G113600 or Glyma.08G063800 | -
ASPAMINOTRANS_RXN_c: ASPAMINOTRANS-RXN:Aspartate aminotransferase | 2-KETOGLUTARATE + L-ASPARTATE <-> OXALACETIC_ACID + L-Glutamate | cytoplasm | 2.6.1.1 | Glyma.12G129700 or Glyma.18G019100 or Glyma.05G181000 or Glyma.06G082400 or Glyma.04G080700 or Glyma.03G037700 or Glyma.14G111800 or Glyma.06G275700 or Glyma.17G216000 or Glyma.08G138800 or Glyma.18G177700 or Glyma.11G238200 or Glyma.11G238300 or Glyma.01G131100 | -
ASPAMINOTRANS_RXN_m: ASPAMINOTRANS-RXN:Aspartate aminotransferase | L-ASPARTATE + 2-KETOGLUTARATE <-> L-Glutamate + OXALACETIC_ACID | mitochondrion | 2.6.1.1 | Glyma.12G129700 or Glyma.18G019100 or Glyma.05G181000 or Glyma.06G082400 or Glyma.04G080700 or Glyma.03G037700 or Glyma.14G111800 or Glyma.06G275700 or Glyma.17G216000 or Glyma.08G138800 or Glyma.18G177700 or Glyma.11G238200 or Glyma.11G238300 or Glyma.01G131100 | -
MALATE_DEH_RXN_m: MALATE-DEH-RXN:Malate dehydrogenase | L-Malate + NAD <-> H+ + NADH + OXALACETIC_ACID | mitochondrion | 1.1.1.37 | Glyma.11G043900 or Glyma.12G159300 or Glyma.13G104800 or Glyma.08G063800 or Glyma.05G026300 or Glyma.17G100600 or Glyma.01G197700 or Glyma.17G100600 or Glyma.07G185400 or Glyma.06G231500 or Glyma.10G006500 or Glyma.02G005500 or Glyma.05G026300 or Glyma.08G063800 or Glyma.12G159300 or Glyma.11G043900 or Glyma.05G026300 or Glyma.11G043900 or Glyma.13G104800 or Glyma.07G113600 or Glyma.07G185400 or Glyma.01G197700 or Glyma.17G100600 or Glyma.06G231500 or Glyma.10G006500 or Glyma.07G185400 or Glyma.02G005500 or Glyma.07G113600 or Glyma.08G063800 | -
ASPAMINOTRANS_RXN_p: ASPAMINOTRANS-RXN:Aspartate aminotransferase | 2-KETOGLUTARATE + L-ASPARTATE <-> L-Glutamate + OXALACETIC_ACID | plastid | 2.6.1.1 | Glyma.12G129700 or Glyma.18G019100 or Glyma.05G181000 or Glyma.06G082400 or Glyma.04G080700 or Glyma.03G037700 or Glyma.14G111800 or Glyma.06G275700 or Glyma.17G216000 or Glyma.08G138800 or Glyma.18G177700 or Glyma.11G238200 or Glyma.11G238300 or Glyma.01G131100 | -
MALATE_DEH_RXN_p: MALATE-DEH-RXN:Malate dehydrogenase | L-Malate + NAD <-> OXALACETIC_ACID + H+ + NADH | plastid | 1.1.1.37 | Glyma.11G043900 or Glyma.12G159300 or Glyma.13G104800 or Glyma.08G063800 or Glyma.05G026300 or Glyma.17G100600 or Glyma.01G197700 or Glyma.17G100600 or Glyma.07G185400 or Glyma.06G231500 or Glyma.10G006500 or Glyma.02G005500 or Glyma.05G026300 or Glyma.08G063800 or Glyma.12G159300 or Glyma.11G043900 or Glyma.05G026300 or Glyma.11G043900 or Glyma.13G104800 or Glyma.07G113600 or Glyma.07G185400 or Glyma.01G197700 or Glyma.17G100600 or Glyma.06G231500 or Glyma.10G006500 or Glyma.07G185400 or Glyma.02G005500 or Glyma.07G113600 or Glyma.08G063800 | -
ASPAMINOTRANS_RXN_x: ASPAMINOTRANS-RXN:Aspartate aminotransferase | 2-KETOGLUTARATE + L-ASPARTATE <-> OXALACETIC_ACID + L-Glutamate | peroxisome | 2.6.1.1 | Glyma.12G129700 or Glyma.18G019100 or Glyma.05G181000 or Glyma.06G082400 or Glyma.04G080700 or Glyma.03G037700 or Glyma.14G111800 or Glyma.06G275700 or Glyma.17G216000 or Glyma.08G138800 or Glyma.18G177700 or Glyma.11G238200 or Glyma.11G238300 or Glyma.01G131100 | -
MALATE_DEH_RXN_x: MALATE-DEH-RXN:Malate dehydrogenase | L-Malate + NAD <-> NADH + H+ + OXALACETIC_ACID | peroxisome | 1.1.1.37 | Glyma.11G043900 or Glyma.12G159300 or Glyma.13G104800 or Glyma.08G063800 or Glyma.05G026300 or Glyma.17G100600 or Glyma.01G197700 or Glyma.17G100600 or Glyma.07G185400 or Glyma.06G231500 or Glyma.10G006500 or Glyma.02G005500 or Glyma.05G026300 or Glyma.08G063800 or Glyma.12G159300 or Glyma.11G043900 or Glyma.05G026300 or Glyma.11G043900 or Glyma.13G104800 or Glyma.07G113600 or Glyma.07G185400 or Glyma.01G197700 or Glyma.17G100600 or Glyma.06G231500 or Glyma.10G006500 or Glyma.07G185400 or Glyma.02G005500 or Glyma.07G113600 or Glyma.08G063800 | -

Genes: Glyma.11G043900, Glyma.12G159300, Glyma.13G104800, Glyma.08G063800, Glyma.05G026300, Glyma.17G100600, Glyma.01G197700, Glyma.07G185400, Glyma.06G231500, Glyma.10G006500, Glyma.02G005500, Glyma.07G113600, Glyma.12G129700, Glyma.18G019100, Glyma.05G181000, Glyma.06G082400, Glyma.04G080700, Glyma.03G037700, Glyma.14G111800, Glyma.06G275700, Glyma.17G216000, Glyma.08G138800, Glyma.18G177700, Glyma.11G238200, Glyma.11G238300, Glyma.01G131100